EC_HMR_wBiomass (SysBioChalmers/EnzymeConstrained_humanModels): Transport (part 1 of 102)
Organism: Homo sapiens
22879 reactions.
The model file names no subsystems; reactions are grouped by the subsystem or pathway that their identifiers have in BiGG, VMH, KEGG or MetaCyc, so a group may be only a fragment of its pathway.

1. (No1) (HMR_3905No1)
   pmet_HMR_3905 [cytosol] + 0.00406108 prot_Q8IWW8 [peroxisome] → acetaldehyde [cytosol] + H+ [cytosol] + NADH [cytosol]

2. (reversible) (No1) (HMR_4398_REVNo1)
   acetaldehyde [cytosol] + GAP [cytosol] + 0.00287902 prot_Q9Y315 [peroxisome] → 2-deoxy-D-ribose-5-phosphate [cytosol]

3. (No1) (HMR_4398No1)
   2-deoxy-D-ribose-5-phosphate [cytosol] + 0.00287902 prot_Q9Y315 [peroxisome] → acetaldehyde [cytosol] + GAP [cytosol]

4. (No1) (HMR_4565No1)
   GAP [cytosol] + sedoheptulose-7-phosphate [cytosol] + 1.34354e-05 prot_P37837 [peroxisome] → erythrose-4-phosphate [cytosol] + fructose-6-phosphate [cytosol]

5. (reversible) (No1) (HMR_4565_REVNo1)
   erythrose-4-phosphate [cytosol] + fructose-6-phosphate [cytosol] + 1.34354e-05 prot_P37837 [peroxisome] → GAP [cytosol] + sedoheptulose-7-phosphate [cytosol]

6. (reversible) (No1) (HMR_4391_REVNo1)
   GAP [cytosol] + 1.96808e-08 prot_P60174 [peroxisome] → DHAP [cytosol]

7. (No1) (HMR_4391No1)
   DHAP [cytosol] + 1.96808e-08 prot_P60174 [peroxisome] → GAP [cytosol]

8. (No1) (HMR_8516No1)
   DHAP [cytosol] + 4.08497e-05 prot_Q13825 [peroxisome] → methylglyoxal [cytosol] + Pi [cytosol]

9. (No1) (HMR_4360No1)
   H2O [cytosol] + methylglyoxal [cytosol] + NADP+ [cytosol] + 0.000474192 prot_Q8N4Q0 [peroxisome] → H+ [cytosol] + NADPH [cytosol] + pyruvate [cytosol]

10. (No1) (HMR_4196No1)
   glutamine [cytosol] + pyruvate [cytosol] + 1.85185e-05 prot_Q16773 [peroxisome] → 2-oxoglutaramate [cytosol] + alanine [cytosol]

11. (No1) (HMR_4114No1)
   2-oxoglutaramate [cytosol] + H2O [cytosol] + 1.5873e-05 prot_Q9NQR4 [peroxisome] → AKG [cytosol] + NH3 [cytosol]

12. (No1) (HMR_0718No1)
   AKG [cytosol] + FADH2 [cytosol] + 1.38889e-06 prot_Q9H9P8 [peroxisome] → 2-hydroxyglutarate [cytosol] + FAD [cytosol]

13. (No1) (HMR_0719No1)
   AKG [cytosol] + H+ [cytosol] + NADH [cytosol] + 3.5251e-08 prot_O43175 [peroxisome] → 2-hydroxyglutarate [cytosol] + NAD+ [cytosol]

14. (No1) (HMR_3899No1)
   AKG [cytosol] + alanine [cytosol] + 3.3477e-06 prot_P24298 [peroxisome] → glutamate [cytosol] + pyruvate [cytosol]

15. (No1) (HMR_3841No1)
   3-phosphonooxypyruvate [cytosol] + glutamate [cytosol] + 0.00015873 prot_Q9Y617 [peroxisome] → 3-phosphoserine [cytosol] + AKG [cytosol]

16. (reversible) (No1) (HMR_3841_REVNo1)
   3-phosphoserine [cytosol] + AKG [cytosol] + 1.67943e-05 prot_Q9Y617 [peroxisome] → 3-phosphonooxypyruvate [cytosol] + glutamate [cytosol]

17. (No1) (HMR_5392No1)
   5 ATP [cytosol] + 5 glutamate [cytosol] + THF [cytosol] + 0.000237417 prot_Q05932 [peroxisome] → 5 ADP [cytosol] + 5 Pi [cytosol] + THF-hexaglutamate [cytosol]

18. (No1) (HMR_5393No1)
   5 H2O [cytosol] + THF-hexaglutamate [cytosol] + 5.76302e-06 prot_Q92820 [peroxisome] → 5 glutamate [cytosol] + THF [cytosol]

19. (No1) (HMR_4658No1)
   5-formiminotetrahydrofolate [cytosol] + glutamate [cytosol] + 1.47103e-06 prot_O95954 [peroxisome] → N-formimino-L-glutamate [cytosol] + THF [cytosol]

20. (reversible) (No1) (HMR_4658_REVNo1)
   N-formimino-L-glutamate [cytosol] + THF [cytosol] + 1.47103e-06 prot_O95954 [peroxisome] → 5-formiminotetrahydrofolate [cytosol] + glutamate [cytosol]

21. (reversible) (No1) (HMR_3929_REVNo1)
   5-formiminotetrahydrofolate [cytosol] + H+ [cytosol] + 1.47103e-06 prot_O95954 [peroxisome] → 5,10-methenyl-THF [cytosol] + NH3 [cytosol]

22. (No1) (HMR_3929No1)
   5,10-methenyl-THF [cytosol] + NH3 [cytosol] + 9.2285e-07 prot_O95954 [peroxisome] → 5-formiminotetrahydrofolate [cytosol] + H+ [cytosol]

23. (No1) (HMR_4442No1)
   5,10-methenyl-THF [cytosol] + NADPH [cytosol] + 1.73611e-05 prot_P11586 [peroxisome] → 5,10-methylene-THF [cytosol] + NADP+ [cytosol]

24. (No1) (HMR_4644No1)
   5,10-methylene-THF [cytosol] + dUMP [cytosol] + 5.78704e-06 prot_P04818 [peroxisome] → dihydrofolate [cytosol] + dTMP [cytosol]

25. (No1) (HMR_8105No1)
   4 ATP [cytosol] + dihydrofolate [cytosol] + 4 glutamate [cytosol] + 0.000237417 prot_Q05932 [peroxisome] → 4 ADP [cytosol] + pentaglutamyl-folate(DHF) [cytosol] + 4 Pi [cytosol]

26. (No1) (HMR_8106No1)
   ATP [cytosol] + glutamate [cytosol] + pentaglutamyl-folate(DHF) [cytosol] + 0.000237417 prot_Q05932 [peroxisome] → ADP [cytosol] + hexaglutamyl-folate(DHF) [cytosol] + Pi [cytosol]

27. (No1) (HMR_8107No1)
   ATP [cytosol] + glutamate [cytosol] + hexaglutamyl-folate(DHF) [cytosol] + 0.000237417 prot_Q05932 [peroxisome] → ADP [cytosol] + heptaglutamyl-folate(DHF) [cytosol] + Pi [cytosol]

28. (reversible) (No1) (HMR_4644_REVNo1)
   dihydrofolate [cytosol] + dTMP [cytosol] + 5.78704e-06 prot_P04818 [peroxisome] → 5,10-methylene-THF [cytosol] + dUMP [cytosol]

29. (No1) (HMR_4446No1)
   5,10-methylene-THF [cytosol] + H+ [cytosol] + NADPH [cytosol] + 1.73611e-06 prot_P42898 [peroxisome] → 5-methyl-THF [cytosol] + NADP+ [cytosol]

30. (No1) (HMR_3917No1)
   5-methyl-THF [cytosol] + homocysteine [cytosol] + 7.96568e-05 prot_Q99707 [peroxisome] → methionine [cytosol] + THF [cytosol]

31. (No1) (HMR_5390No1)
   H2O [cytosol] + methionine [cytosol] + O2 [cytosol] + 6.94444e-05 prot_Q96RQ9 [peroxisome] → 4-methylthio-2-oxobutanoic acid [cytosol] + H2O2 [cytosol] + NH3 [cytosol]

32. (No1) (HMR_5391No1)
   4-methylthio-2-oxobutanoic acid [cytosol] + glutamate [cytosol] + 3.34672e-06 prot_P17735 [peroxisome] → AKG [cytosol] + methionine [cytosol]

33. (No1) (HMR_6970No1)
   (S)-2-aminobutanoate [cytosol] + AKG [cytosol] + 3.3477e-06 prot_P24298 [peroxisome] → 2-oxobutyrate [cytosol] + glutamate [cytosol]

34. (reversible) (No1) (HMR_6970_REVNo1)
   2-oxobutyrate [cytosol] + glutamate [cytosol] + 3.3477e-06 prot_P24298 [peroxisome] → (S)-2-aminobutanoate [cytosol] + AKG [cytosol]

35. (No1) (HMR_6979No1)
   AKG [cytosol] + N6,N6,N6-trimethyl-L-lysine [cytosol] + O2 [cytosol] + 0.00355518 prot_Q9NVH6 [peroxisome] → 3-hydroxy-N6,N6,N6-trimethyl-L-lysine [cytosol] + CO2 [cytosol] + succinate [cytosol]

36. (No1) (HMR_6980No1)
   3-hydroxy-N6,N6,N6-trimethyl-L-lysine [cytosol] + H+ [cytosol] + 1.85185e-05 prot_P34897 [peroxisome] → 4-trimethylammoniobutanal [cytosol] + glycine [cytosol]

37. (No1) (HMR_6981No1)
   4-trimethylammoniobutanal [cytosol] + H2O [cytosol] + NAD+ [cytosol] + 3.6075e-05 prot_P49189 [peroxisome] → gamma-butyrobetaine [cytosol] + 2 H+ [cytosol] + NADH [cytosol]

38. (No1) (HMR_6982No1)
   AKG [cytosol] + gamma-butyrobetaine [cytosol] + O2 [cytosol] + 8.16993e-06 prot_O75936 [peroxisome] → CO2 [cytosol] + L-carnitine [cytosol] + succinate [cytosol]

39. (arm) (arm_HMR_0158)
   butyryl-CoA [mitochondria] + L-carnitine [cytosol] → pmet_HMR_0158 [mitochondria]

40. (No1) (HMR_0158No1)
   1.85185e-05 prot_Q9NYP7 [peroxisome] + pmet_HMR_0158 [mitochondria] → butyryl-CoA [cytosol] + L-carnitine [mitochondria]

41. (reversible) (arm) (arm_HMR_0158_REV)
   butyryl-CoA [cytosol] + L-carnitine [mitochondria] → pmet_HMR_0158_REV [cytosol]

42. (reversible) (No1) (HMR_0158_REVNo1)
   1.85185e-05 prot_Q9NYP7 [peroxisome] + pmet_HMR_0158_REV [cytosol] → butyryl-CoA [mitochondria] + L-carnitine [cytosol]

43. (reversible) (No2) (HMR_0158_REVNo2)
   0.000473485 prot_Q9NRZ5 [peroxisome] + pmet_HMR_0158_REV [cytosol] → butyryl-CoA [mitochondria] + L-carnitine [cytosol]

44. (reversible) (No3) (HMR_0158_REVNo3)
   1.85185e-05 prot_Q9NST1 [peroxisome] + pmet_HMR_0158_REV [cytosol] → butyryl-CoA [mitochondria] + L-carnitine [cytosol]

45. (reversible) (No4) (HMR_0158_REVNo4)
   5.04134e-07 prot_Q9GZV5 [peroxisome] + pmet_HMR_0158_REV [cytosol] → butyryl-CoA [mitochondria] + L-carnitine [cytosol]

46. (reversible) (No5) (HMR_0158_REVNo5)
   1.85185e-05 prot_Q6P1A2 [peroxisome] + pmet_HMR_0158_REV [cytosol] → butyryl-CoA [mitochondria] + L-carnitine [cytosol]

47. (reversible) (No6) (HMR_0158_REVNo6)
   1.85185e-05 prot_Q92604 [peroxisome] + pmet_HMR_0158_REV [cytosol] → butyryl-CoA [mitochondria] + L-carnitine [cytosol]

48. (reversible) (No7) (HMR_0158_REVNo7)
   1.85185e-05 prot_Q96N66 [peroxisome] + pmet_HMR_0158_REV [cytosol] → butyryl-CoA [mitochondria] + L-carnitine [cytosol]

49. (reversible) (No8) (HMR_0158_REVNo8)
   1.85185e-05 prot_Q5FWF5 [peroxisome] + pmet_HMR_0158_REV [cytosol] → butyryl-CoA [mitochondria] + L-carnitine [cytosol]

50. (reversible) (No9) (HMR_0158_REVNo9)
   1.85185e-05 prot_Q6ZWT7 [peroxisome] + pmet_HMR_0158_REV [cytosol] → butyryl-CoA [mitochondria] + L-carnitine [cytosol]

51. (reversible) (No10) (HMR_0158_REVNo10)
   7.01459e-07 prot_P00533 [peroxisome] + pmet_HMR_0158_REV [cytosol] → butyryl-CoA [mitochondria] + L-carnitine [cytosol]

52. (reversible) (No11) (HMR_0158_REVNo11)
   5.04134e-07 prot_Q9NWU1 [peroxisome] + pmet_HMR_0158_REV [cytosol] → butyryl-CoA [mitochondria] + L-carnitine [cytosol]

53. (reversible) (No12) (HMR_0158_REVNo12)
   0.000473485 prot_Q9NRZ7 [peroxisome] + pmet_HMR_0158_REV [cytosol] → butyryl-CoA [mitochondria] + L-carnitine [cytosol]

54. (reversible) (No13) (HMR_0158_REVNo13)
   5.04134e-07 prot_O00400 [peroxisome] + pmet_HMR_0158_REV [cytosol] → butyryl-CoA [mitochondria] + L-carnitine [cytosol]

55. (reversible) (No14) (HMR_0158_REVNo14)
   1.85185e-05 prot_Q9H5J4 [peroxisome] + pmet_HMR_0158_REV [cytosol] → butyryl-CoA [mitochondria] + L-carnitine [cytosol]

56. (reversible) (No15) (HMR_0158_REVNo15)
   1.85185e-05 prot_Q56NI9 [peroxisome] + pmet_HMR_0158_REV [cytosol] → butyryl-CoA [mitochondria] + L-carnitine [cytosol]

57. (reversible) (No16) (HMR_0158_REVNo16)
   1.85185e-05 prot_Q643R3 [peroxisome] + pmet_HMR_0158_REV [cytosol] → butyryl-CoA [mitochondria] + L-carnitine [cytosol]

58. (reversible) (No17) (HMR_0158_REVNo17)
   3.29569e-06 prot_P38567 [peroxisome] + pmet_HMR_0158_REV [cytosol] → butyryl-CoA [mitochondria] + L-carnitine [cytosol]

59. (reversible) (No1) (HMR_0163_REVNo1)
   L-carnitine [mitochondria] + octanoyl-CoA [mitochondria] + 0.000756888 prot_Q9UKG9 [peroxisome] → CoA [mitochondria] + L-octanoylcarnitine [mitochondria]

60. (No1) (HMR_0163No1)
   CoA [mitochondria] + L-octanoylcarnitine [mitochondria] + 0.000756888 prot_Q9UKG9 [peroxisome] → L-carnitine [mitochondria] + octanoyl-CoA [mitochondria]

61. (No2) (HMR_0158No2)
   0.000473485 prot_Q9NRZ5 [peroxisome] + pmet_HMR_0158 [mitochondria] → butyryl-CoA [cytosol] + L-carnitine [mitochondria]

62. (No3) (HMR_0158No3)
   1.85185e-05 prot_Q9NST1 [peroxisome] + pmet_HMR_0158 [mitochondria] → butyryl-CoA [cytosol] + L-carnitine [mitochondria]

63. (No4) (HMR_0158No4)
   pmet_HMR_0158 [mitochondria] + 5.04134e-07 prot_Q9GZV5 [peroxisome] → butyryl-CoA [cytosol] + L-carnitine [mitochondria]

64. (No5) (HMR_0158No5)
   1.85185e-05 prot_Q6P1A2 [peroxisome] + pmet_HMR_0158 [mitochondria] → butyryl-CoA [cytosol] + L-carnitine [mitochondria]

65. (No6) (HMR_0158No6)
   1.85185e-05 prot_Q92604 [peroxisome] + pmet_HMR_0158 [mitochondria] → butyryl-CoA [cytosol] + L-carnitine [mitochondria]

66. (No7) (HMR_0158No7)
   1.85185e-05 prot_Q96N66 [peroxisome] + pmet_HMR_0158 [mitochondria] → butyryl-CoA [cytosol] + L-carnitine [mitochondria]

67. (No8) (HMR_0158No8)
   1.85185e-05 prot_Q5FWF5 [peroxisome] + pmet_HMR_0158 [mitochondria] → butyryl-CoA [cytosol] + L-carnitine [mitochondria]

68. (No9) (HMR_0158No9)
   1.85185e-05 prot_Q6ZWT7 [peroxisome] + pmet_HMR_0158 [mitochondria] → butyryl-CoA [cytosol] + L-carnitine [mitochondria]

69. (No10) (HMR_0158No10)
   7.01459e-07 prot_P00533 [peroxisome] + pmet_HMR_0158 [mitochondria] → butyryl-CoA [cytosol] + L-carnitine [mitochondria]

70. (No11) (HMR_0158No11)
   5.04134e-07 prot_Q9NWU1 [peroxisome] + pmet_HMR_0158 [mitochondria] → butyryl-CoA [cytosol] + L-carnitine [mitochondria]

71. (No12) (HMR_0158No12)
   0.000473485 prot_Q9NRZ7 [peroxisome] + pmet_HMR_0158 [mitochondria] → butyryl-CoA [cytosol] + L-carnitine [mitochondria]

72. (No13) (HMR_0158No13)
   pmet_HMR_0158 [mitochondria] + 5.04134e-07 prot_O00400 [peroxisome] → butyryl-CoA [cytosol] + L-carnitine [mitochondria]

73. (No14) (HMR_0158No14)
   1.85185e-05 prot_Q9H5J4 [peroxisome] + pmet_HMR_0158 [mitochondria] → butyryl-CoA [cytosol] + L-carnitine [mitochondria]

74. (No15) (HMR_0158No15)
   1.85185e-05 prot_Q56NI9 [peroxisome] + pmet_HMR_0158 [mitochondria] → butyryl-CoA [cytosol] + L-carnitine [mitochondria]

75. (No16) (HMR_0158No16)
   1.85185e-05 prot_Q643R3 [peroxisome] + pmet_HMR_0158 [mitochondria] → butyryl-CoA [cytosol] + L-carnitine [mitochondria]

76. (No17) (HMR_0158No17)
   3.29569e-06 prot_P38567 [peroxisome] + pmet_HMR_0158 [mitochondria] → butyryl-CoA [cytosol] + L-carnitine [mitochondria]

77. (No1) (HMR_4799No1)
   5-phosphoribosylamine [cytosol] + ATP [cytosol] + glycine [cytosol] + 3.7037e-05 prot_P22102 [peroxisome] → ADP [cytosol] + GAR [cytosol] + Pi [cytosol]

78. (No1) (HMR_4806No1)
   10-formyl-THF [cytosol] + GAR [cytosol] + 3.7037e-05 prot_P22102 [peroxisome] → N-formyl-GAR [cytosol] + THF [cytosol]

79. (No1) (HMR_3845No1)
   serine [cytosol] + THF [cytosol] + 3.10366e-05 prot_P34896 [peroxisome] → 5,10-methylene-THF [cytosol] + glycine [cytosol] + H2O [cytosol]

80. (No1) (HMR_4448No1)
   5,10-methylene-THF [cytosol] + H+ [cytosol] + NADH [cytosol] + 1.73611e-06 prot_P42898 [peroxisome] → 5-methyl-THF [cytosol] + NAD+ [cytosol]

81. (reversible) (No1) (HMR_3845_REVNo1)
   5,10-methylene-THF [cytosol] + glycine [cytosol] + H2O [cytosol] + 5.55556e-05 prot_P34896 [peroxisome] → serine [cytosol] + THF [cytosol]

82. (No1) (HMR_4198No1)
   pyruvate [cytosol] + serine [cytosol] + 0.000771605 prot_P21549 [peroxisome] → alanine [cytosol] + hydroxypyruvate [cytosol]

83. (No1) (HMR_7133No1)
   alanine [cytosol] + pyridoxal-phosphate [cytosol] + selenide [cytosol] + 6.03865e-06 prot_Q96I15 [peroxisome] → pyridoxine-phosphate [cytosol] + selenocysteine [cytosol]

84. (No1) (HMR_4067No1)
   O2 [cytosol] + pyridoxine-phosphate [cytosol] + 0.00138889 prot_Q9NVS9 [peroxisome] → H2O2 [cytosol] + pyridoxal-phosphate [cytosol]

85. (reversible) (No1) (HMR_7133_REVNo1)
   pyridoxine-phosphate [cytosol] + selenocysteine [cytosol] + 6.03865e-06 prot_Q96I15 [peroxisome] → alanine [cytosol] + pyridoxal-phosphate [cytosol] + selenide [cytosol]

86. (reversible) (No1) (HMR_4199_REVNo1)
   acetate [cytosol] + alanine [cytosol] + 1.56937e-06 prot_Q03154 [peroxisome] → H2O [cytosol] + N-acetyl-L-alanine [cytosol]

87. (No1) (HMR_4199No1)
   H2O [cytosol] + N-acetyl-L-alanine [cytosol] + 1.56937e-06 prot_Q03154 [peroxisome] → acetate [cytosol] + alanine [cytosol]

88. (No1) (HMR_4097No1)
   acetate [cytosol] + ATP [cytosol] + CoA [cytosol] + 2.95508e-08 prot_Q9NR19 [peroxisome] → acetyl-CoA [cytosol] + AMP [cytosol] + PPi [cytosol]

89. (No1) (HMR_4093No1)
   acetyl-CoA [cytosol] + H2O [cytosol] + 3.82614e-05 prot_Q8WYK0 [peroxisome] → acetate [cytosol] + CoA [cytosol]

90. (No1) (HMR_4133No1)
   acetate [cytosol] + ATP [cytosol] + 2.95508e-08 prot_Q9NR19 [peroxisome] → acetyl adenylate [cytosol] + PPi [cytosol]

91. (No1) (HMR_4108No1)
   acetyl adenylate [cytosol] + CoA [cytosol] + 1.91703e-06 prot_Q9NR19 [peroxisome] → acetyl-CoA [cytosol] + AMP [cytosol]

92. (No1) (HMR_4628No1)
   acetyl-CoA [cytosol] + glucosamine-6-phosphate [cytosol] + 6.70961e-05 prot_Q96EK6 [peroxisome] → CoA [cytosol] + N-acetylglucosamine-6-phosphate [cytosol]

93. (No1) (HMR_4629No1)
   H2O [cytosol] + N-acetylglucosamine-6-phosphate [cytosol] + 1.06428e-07 prot_Q9Y303 [peroxisome] → acetate [cytosol] + glucosamine-6-phosphate [cytosol]

94. (reversible) (No1) (HMR_8425_REVNo1)
   acetate [cytosol] + ornithine [cytosol] + 1.56937e-06 prot_Q03154 [peroxisome] → H2O [cytosol] + N-acetylornithine [cytosol]

95. (No1) (HMR_8425No1)
   H2O [cytosol] + N-acetylornithine [cytosol] + 1.56937e-06 prot_Q03154 [peroxisome] → acetate [cytosol] + ornithine [cytosol]

96. (reversible) (No1) (HMR_3919_REVNo1)
   acetate [cytosol] + methionine [cytosol] + 1.56937e-06 prot_Q03154 [peroxisome] → H2O [cytosol] + N-acetylmethionine [cytosol]

97. (No1) (HMR_3919No1)
   H2O [cytosol] + N-acetylmethionine [cytosol] + 0.000120773 prot_Q03154 [peroxisome] → acetate [cytosol] + methionine [cytosol]

98. (No1) (HMR_4212No1)
   ornithine [cytosol] + 3.35886e-05 prot_P11926 [peroxisome] → CO2 [cytosol] + putrescine [cytosol]

99. (No1) (HMR_4075No1)
   putrescine [cytosol] + S-adenosylmethioninamine [cytosol] + 0.000146199 prot_P19623 [peroxisome] → 5-methylthioadenosine [cytosol] + H+ [cytosol] + spermidine [cytosol]

100. (No1) (HMR_5384No1)
   5-methylthioadenosine [cytosol] + Pi [cytosol] + 4.7081e-05 prot_Q13126 [peroxisome] → adenine [cytosol] + methylthioribose-1p [cytosol]

101. (reversible) (No1) (HMR_4085_REVNo1)
   adenine [cytosol] + PRPP [cytosol] + 9.92063e-05 prot_P07741 [peroxisome] → AMP [cytosol] + PPi [cytosol]

102. (reversible) (No1) (HMR_8486_REVNo1)
   adenine [cytosol] + ribose-1-phosphate [cytosol] + 2.52525e-06 prot_P00491 [peroxisome] → adenosine [cytosol] + Pi [cytosol]

103. (No1) (HMR_8486No1)
   adenosine [cytosol] + Pi [cytosol] + 0.000163399 prot_P00491 [peroxisome] → adenine [cytosol] + ribose-1-phosphate [cytosol]

104. (No1) (HMR_8791No1)
   H+ [cytosol] + nicotinamide [cytosol] + ribose-1-phosphate [cytosol] + 0.0362161 prot_P00491 [peroxisome] → nicotinamide ribonucleoside [cytosol] + Pi [cytosol]

105. (reversible) (No1) (HMR_8791_REVNo1)
   nicotinamide ribonucleoside [cytosol] + Pi [cytosol] + 2.52525e-06 prot_P00491 [peroxisome] → H+ [cytosol] + nicotinamide [cytosol] + ribose-1-phosphate [cytosol]

106. (No1) (HMR_7676No1)
   H+ [cytosol] + nicotinamide [cytosol] + SAM [cytosol] + 0.000272331 prot_P40261 [peroxisome] → 1-methylnicotinamide [cytosol] + SAH [cytosol]

107. (No1) (HMR_7677No1)
   1-methylnicotinamide [cytosol] + H2O [cytosol] + O2 [cytosol] + 9.25926e-06 prot_Q06278 [peroxisome] → H+ [cytosol] + H2O2 [cytosol] + N1-methyl-4-pyridone-5-carboxamide [cytosol]

108. (No1) (HMR_7678No1)
   1-methylnicotinamide [cytosol] + H2O [cytosol] + O2 [cytosol] + 9.25926e-06 prot_Q06278 [peroxisome] → H+ [cytosol] + H2O2 [cytosol] + N1-methyl-2-pyridone-5-carboxamide [cytosol]

109. (reversible) (No1) (HMR_4262_REVNo1)
   nicotinamide [cytosol] + PRPP [cytosol] + 0.0362161 prot_P43490 [peroxisome] → nicotinamide D-ribonucleotide [cytosol] + PPi [cytosol]

110. (No1) (HMR_4262No1)
   nicotinamide D-ribonucleotide [cytosol] + PPi [cytosol] + 0.00641519 prot_P43490 [peroxisome] → nicotinamide [cytosol] + PRPP [cytosol]

111. (No1) (HMR_4406No1)
   glutamine [cytosol] + H2O [cytosol] + PRPP [cytosol] + 0.0366421 prot_Q06203 [peroxisome] → 5-phosphoribosylamine [cytosol] + glutamate [cytosol] + PPi [cytosol]

112. (No1) (HMR_4596No1)
   2-oxoadipate [cytosol] + glutamate [cytosol] + 5.73921e-05 prot_Q8N5Z0 [peroxisome] → AKG [cytosol] + L-2-aminoadipate [cytosol]

113. (No1) (HMR_3747No1)
   AKG [cytosol] + valine [cytosol] + 2.24739e-07 prot_P54687 [peroxisome] → 3-methyl-2-oxobutyrate [cytosol] + glutamate [cytosol]

114. (No1) (HMR_9726No1)
   5-formyl-THF [cytosol] + glutamate [cytosol] + 1.47103e-06 prot_O95954 [peroxisome] → N-formimino-L-glutamate [cytosol] + THF [cytosol]

115. (No1) (HMR_3915No1)
   SAM [cytosol] + THF [cytosol] + 0.00746413 prot_P50135 [peroxisome] → 5-methyl-THF [cytosol] + SAH [cytosol]

116. (No1) (HMR_4338No1)
   ATP [cytosol] + formate [cytosol] + THF [cytosol] + 4.56871e-05 prot_P11586 [peroxisome] → 10-formyl-THF [cytosol] + ADP [cytosol] + Pi [cytosol]

117. (No1) (HMR_4814No1)
   10-formyl-THF [cytosol] + AICAR [cytosol] + 3.22997e-05 prot_P31939 [peroxisome] → FAICAR [cytosol] + THF [cytosol]

118. (No1) (HMR_4038No1)
   FAICAR [cytosol] + 3.22997e-05 prot_P31939 [peroxisome] → H2O [cytosol] + IMP [cytosol]

119. (No1) (HMR_4418No1)
   IMP [cytosol] + PPi [cytosol] + 0.00730994 prot_P00492 [peroxisome] → hypoxanthine [cytosol] + PRPP [cytosol]

120. (No1) (HMR_4519No1)
   H2O [cytosol] + hypoxanthine [cytosol] + NAD+ [cytosol] + 9.25926e-06 prot_P47989 [peroxisome] → H+ [cytosol] + NADH [cytosol] + xanthine [cytosol]

121. (No1) (HMR_4646No1)
   H2O [cytosol] + NAD+ [cytosol] + xanthine [cytosol] + 1.51791e-05 prot_P47989 [peroxisome] → H+ [cytosol] + NADH [cytosol] + urate [cytosol]

122. (No1) (HMR_4649No1)
   H2O [cytosol] + O2 [cytosol] + xanthine [cytosol] + 1.51791e-05 prot_P47989 [peroxisome] → H2O2 [cytosol] + urate [cytosol]

123. (reversible) (No1) (HMR_4663_REVNo1)
   ribose-1-phosphate [cytosol] + xanthine [cytosol] + 2.52525e-06 prot_P00491 [peroxisome] → Pi [cytosol] + xanthosine [cytosol]

124. (No1) (HMR_4663No1)
   Pi [cytosol] + xanthosine [cytosol] + 6.94444e-05 prot_P00491 [peroxisome] → ribose-1-phosphate [cytosol] + xanthine [cytosol]

125. (reversible) (No1) (HMR_4574_REVNo1)
   hypoxanthine [cytosol] + ribose-1-phosphate [cytosol] + 2.52525e-06 prot_P00491 [peroxisome] → inosine [cytosol] + Pi [cytosol]

126. (No1) (HMR_4574No1)
   inosine [cytosol] + Pi [cytosol] + 4.96032e-06 prot_P00491 [peroxisome] → hypoxanthine [cytosol] + ribose-1-phosphate [cytosol]

127. (No1) (HMR_4520No1)
   H2O [cytosol] + hypoxanthine [cytosol] + O2 [cytosol] + 9.25926e-06 prot_P47989 [peroxisome] → H2O2 [cytosol] + xanthine [cytosol]

128. (reversible) (No1) (HMR_4418_REVNo1)
   hypoxanthine [cytosol] + PRPP [cytosol] + 3.26797e-05 prot_P00492 [peroxisome] → IMP [cytosol] + PPi [cytosol]

129. (reversible) (No1) (HMR_4038_REVNo1)
   H2O [cytosol] + IMP [cytosol] + 3.22997e-05 prot_P31939 [peroxisome] → FAICAR [cytosol]

130. (reversible) (No1) (HMR_4814_REVNo1)
   FAICAR [cytosol] + THF [cytosol] + 3.22997e-05 prot_P31939 [peroxisome] → 10-formyl-THF [cytosol] + AICAR [cytosol]

131. (No1) (HMR_5144No1)
   10-formyl-THF [cytosol] + L-methionyl-tRNA(met) [cytosol] + 0.000298686 prot_Q96DP5 [peroxisome] → N-formylmethionyl-tRNA [cytosol] + THF [cytosol]

132. (No1) (HMR_8108No1)
   4 ATP [cytosol] + 4 glutamate [cytosol] + THF [cytosol] + 0.000237417 prot_Q05932 [peroxisome] → 4 ADP [cytosol] + pentaglutamyl-folate(THF) [cytosol] + 4 Pi [cytosol]

133. (No1) (HMR_8109No1)
   ATP [cytosol] + glutamate [cytosol] + pentaglutamyl-folate(THF) [cytosol] + 0.000237417 prot_Q05932 [peroxisome] → ADP [cytosol] + hexaglutamyl-folate(THF) [cytosol] + Pi [cytosol]

134. (No1) (HMR_8110No1)
   ATP [cytosol] + glutamate [cytosol] + hexaglutamyl-folate(THF) [cytosol] + 0.000237417 prot_Q05932 [peroxisome] → ADP [cytosol] + heptaglutamyl-folate(THF) [cytosol] + Pi [cytosol]

135. (No1) (HMR_4503No1)
   10-formyl-THF [cytosol] + H+ [cytosol] + 1.73611e-05 prot_P11586 [peroxisome] → 5,10-methenyl-THF [cytosol] + H2O [cytosol]

136. (No1) (HMR_8144No1)
   5,10-methenyl-THF [cytosol] + NADH [cytosol] + 1.73611e-05 prot_P11586 [peroxisome] → 5,10-methylene-THF [cytosol] + NAD+ [cytosol]

137. (reversible) (No1) (HMR_4442_REVNo1)
   5,10-methylene-THF [cytosol] + NADP+ [cytosol] + 1.73611e-05 prot_P11586 [peroxisome] → 5,10-methenyl-THF [cytosol] + NADPH [cytosol]

138. (reversible) (No1) (HMR_4503_REVNo1)
   5,10-methenyl-THF [cytosol] + H2O [cytosol] + 1.73611e-05 prot_P11586 [peroxisome] → 10-formyl-THF [cytosol] + H+ [cytosol]

139. (No1) (HMR_7908No1)
   10-formyl-THF [cytosol] + 4 ATP [cytosol] + 4 glutamate [cytosol] + 0.000237417 prot_Q05932 [peroxisome] → 10-formyl-THF-glu(5) [cytosol] + 4 ADP [cytosol] + 4 Pi [cytosol]

140. (No1) (HMR_7910No1)
   10-formyl-THF-glu(5) [cytosol] + ATP [cytosol] + glutamate [cytosol] + 0.000237417 prot_Q05932 [peroxisome] → 10-formyl-THF-glu(6) [cytosol] + ADP [cytosol] + Pi [cytosol]

141. (No1) (HMR_7912No1)
   10-formyl-THF-glu(6) [cytosol] + ATP [cytosol] + glutamate [cytosol] + 0.000237417 prot_Q05932 [peroxisome] → 10-formyl-THF-glu(7) [cytosol] + ADP [cytosol] + Pi [cytosol]

142. (reversible) (No1) (HMR_8144_REVNo1)
   5,10-methylene-THF [cytosol] + NAD+ [cytosol] + 1.73611e-05 prot_P11586 [peroxisome] → 5,10-methenyl-THF [cytosol] + NADH [cytosol]

143. (reversible) (No1) (HMR_4651_REVNo1)
   guanine [cytosol] + ribose-1-phosphate [cytosol] + 5.78704e-06 prot_P00491 [peroxisome] → guanosine [cytosol] + Pi [cytosol]

144. (No1) (HMR_4651No1)
   guanosine [cytosol] + Pi [cytosol] + 8.96057e-06 prot_P00491 [peroxisome] → guanine [cytosol] + ribose-1-phosphate [cytosol]

145. (No1) (HMR_4518No1)
   guanine [cytosol] + H2O [cytosol] + 4.28009e-07 prot_Q9Y2T3 [peroxisome] → NH3 [cytosol] + xanthine [cytosol]

146. (reversible) (No1) (HMR_4452_REVNo1)
   guanine [cytosol] + PRPP [cytosol] + 1.08932e-05 prot_P00492 [peroxisome] → GMP [cytosol] + PPi [cytosol]

147. (No1) (HMR_4452No1)
   GMP [cytosol] + PPi [cytosol] + 4.78927e-05 prot_P00492 [peroxisome] → guanine [cytosol] + PRPP [cytosol]

148. (No1) (HMR_4251No1)
   H+ [cytosol] + PRPP [cytosol] + quinolinate [cytosol] + 0.00223924 prot_Q15274 [peroxisome] → CO2 [cytosol] + nicotinate ribonucleotide [cytosol] + PPi [cytosol]

149. (reversible) (No1) (HMR_4254_REVNo1)
   nicotinate ribonucleotide [cytosol] + PPi [cytosol] + 0.000771605 prot_Q6XQN6 [peroxisome] → H+ [cytosol] + nicotinate [cytosol] + PRPP [cytosol]

150. (No1) (HMR_4254No1)
   H+ [cytosol] + nicotinate [cytosol] + PRPP [cytosol] + 0.00111111 prot_Q6XQN6 [peroxisome] → nicotinate ribonucleotide [cytosol] + PPi [cytosol]

151. (reversible) (No1) (HMR_4577_REVNo1)
   orotate [cytosol] + PRPP [cytosol] + 3.42936e-05 prot_P11172 [peroxisome] → orotidine-5-phosphate [cytosol] + PPi [cytosol]

152. (No1) (HMR_4036No1)
   orotidine-5-phosphate [cytosol] + 3.42936e-05 prot_P11172 [peroxisome] → CO2 [cytosol] + UMP [cytosol]

153. (No1) (HMR_3970No1)
   H2O [cytosol] + UMP [cytosol] + 0.00115741 prot_Q9H0P0 [peroxisome] → Pi [cytosol] + uridine [cytosol]

154. (reversible) (No1) (HMR_4008_REVNo1)
   ATP [cytosol] + UMP [cytosol] + 1.05219e-06 prot_P30085 [peroxisome] → ADP [cytosol] + UDP [cytosol]

155. (reversible) (No1) (HMR_7863_REVNo1)
   CTP [cytosol] + UMP [cytosol] + 1.213e-06 prot_P30085 [peroxisome] → CDP [cytosol] + UDP [cytosol]

156. (No1) (HMR_3967No1)
   CDP [cytosol] + GDP [cytosol] + 7.30994e-06 prot_P30085 [peroxisome] → CMP [cytosol] + GTP [cytosol]

157. (No1) (HMR_4024No1)
   ADP [cytosol] + CDP [cytosol] + 2.51915e-07 prot_P30085 [peroxisome] → ATP [cytosol] + CMP [cytosol]

158. (No1) (HMR_7162No1)
   0.18 ADP [cytosol] + 0.3 CDP [cytosol] + 0.34 GDP [cytosol] + 0.18 UDP [cytosol] + 2.92075e-06 prot_Q8TCS8 [peroxisome] → Pi [cytosol] + RNA [cytosol]

159. (No1) (HMR_7863No1)
   CDP [cytosol] + UDP [cytosol] + 2.51915e-07 prot_P30085 [peroxisome] → CTP [cytosol] + UMP [cytosol]

160. (No1) (HMR_8377No1)
   CTP [cytosol] + N-acetylneuraminate [cytosol] + 7.14082e-05 prot_Q8NFW8 [peroxisome] → CMP-N-acetylneuraminate [cytosol] + PPi [cytosol]

161. (No1) (HMR_0820No1)
   CMP-N-acetylneuraminate [cytosol] + GA1 [cytosol] + 0.33322 prot_Q9UNP4 [peroxisome] → CMP [cytosol] + GM1 [cytosol]

162. (No1) (HMR_0852No1)
   CMP-N-acetylneuraminate [cytosol] + GM1 [cytosol] + 0.0110229 prot_Q92185 [peroxisome] → CMP [cytosol] + GD1b [cytosol]

163. (No1) (HMR_0822No1)
   CMP-N-acetylneuraminate [cytosol] + GM1b [cytosol] + 8.68056e-06 prot_O15466 [peroxisome] → CMP [cytosol] + GD1c [cytosol]

164. (No1) (HMR_0824No1)
   CMP-N-acetylneuraminate [cytosol] + LacCer pool [cytosol] + 0.33322 prot_Q9UNP4 [peroxisome] → CMP [cytosol] + GM3 [cytosol]

165. (No1) (HMR_0827No1)
   GM3 [cytosol] + UDP-N-acetyl-D-galactosamine [cytosol] + 4.29432e-08 prot_Q00973 [peroxisome] → GM2 [cytosol] + UDP [cytosol]

166. (No1) (HMR_0829No1)
   GM2 [cytosol] + UDP-galactose [cytosol] + 5.46162e-08 prot_O96024 [peroxisome] → GM1 [cytosol] + UDP [cytosol]

167. (No1) (HMR_0851No1)
   CMP-N-acetylneuraminate [cytosol] + GM2 [cytosol] + 0.0110229 prot_Q92185 [peroxisome] → CMP [cytosol] + GD2 [cytosol]

168. (No1) (HMR_0843No1)
   GD2 [cytosol] + UDP-galactose [cytosol] + 5.46162e-08 prot_O96024 [peroxisome] → GD1b [cytosol] + UDP [cytosol]

169. (No1) (HMR_0841No1)
   CMP-N-acetylneuraminate [cytosol] + GM3 [cytosol] + 0.0110229 prot_Q92185 [peroxisome] → CMP [cytosol] + GD3 [cytosol]

170. (No1) (HMR_0842No1)
   GD3 [cytosol] + UDP-N-acetyl-D-galactosamine [cytosol] + 4.29432e-08 prot_Q00973 [peroxisome] → GD2 [cytosol] + UDP [cytosol]

171. (No1) (HMR_0839No1)
   CMP-N-acetylneuraminate [cytosol] + GD1a [cytosol] + 8.68056e-06 prot_O15466 [peroxisome] → CMP [cytosol] + GT1a [cytosol]

172. (No1) (HMR_0854No1)
   CMP-N-acetylneuraminate [cytosol] + GT1a [cytosol] + 0.0110229 prot_Q92185 [peroxisome] → CMP [cytosol] + GQ1b [cytosol]

173. (No1) (HMR_0840No1)
   CMP-N-acetylneuraminate [cytosol] + GD1a [cytosol] + 8.68056e-06 prot_Q969X2 [peroxisome] → CMP [cytosol] + GT1aalpha [cytosol]

174. (No1) (HMR_0846No1)
   CMP-N-acetylneuraminate [cytosol] + GT1b [cytosol] + 8.68056e-06 prot_O15466 [peroxisome] → CMP [cytosol] + GQ1b [cytosol]

175. (No1) (HMR_0848No1)
   CMP-N-acetylneuraminate [cytosol] + GT1b [cytosol] + 8.68056e-06 prot_Q969X2 [peroxisome] → CMP [cytosol] + GQ1balpha [cytosol]

176. (No1) (HMR_0853No1)
   CMP-N-acetylneuraminate [cytosol] + GD1a [cytosol] + 0.0110229 prot_Q92185 [peroxisome] → CMP [cytosol] + GT1b [cytosol]

177. (No1) (HMR_0876No1)
   CMP-N-acetylneuraminate [cytosol] + paragloboside [cytosol] + 8.68056e-06 prot_Q9Y274 [peroxisome] → CMP [cytosol] + sialyl-3-paragloboside [cytosol]

178. (No1) (HMR_0877No1)
   CMP-N-acetylneuraminate [cytosol] + sialyl-3-paragloboside [cytosol] + 0.0110229 prot_Q92185 [peroxisome] → 3,8-LD1 [cytosol] + CMP [cytosol]

179. (No1) (HMR_0910No1)
   CMP-N-acetylneuraminate [cytosol] + nLc6Cer [cytosol] + 8.68056e-06 prot_Q9Y274 [peroxisome] → CMP [cytosol] + VI3NeuAc-nLc6Cer [cytosol]

180. (No1) (HMR_7263No1)
   CTP [cytosol] + dolichol [cytosol] + 5.48246e-05 prot_Q9UPQ8 [peroxisome] → CDP [cytosol] + dolichyl-phosphate [cytosol]

181. (No1) (HMR_8448No1)
   CDP [cytosol] + dGDP [cytosol] + 2.51915e-07 prot_P30085 [peroxisome] → CMP [cytosol] + dGTP [cytosol]

182. (No1) (HMR_6623No1)
   deoxyuridine [cytosol] + dGTP [cytosol] + 5.24109e-05 prot_P04183 [peroxisome] → dGDP [cytosol] + dUMP [cytosol]

183. (No1) (HMR_5353No1)
   ADP [cytosol] + dGDP [cytosol] + 2.13675e-06 prot_Q16774 [peroxisome] → ATP [cytosol] + dGMP [cytosol]

184. (reversible) (No1) (HMR_5353_REVNo1)
   ATP [cytosol] + dGMP [cytosol] + 3.08642e-06 prot_Q16774 [peroxisome] → ADP [cytosol] + dGDP [cytosol]

185. (No1) (HMR_7873No1)
   dGDP [cytosol] + UDP [cytosol] + 2.51915e-07 prot_P30085 [peroxisome] → dGTP [cytosol] + UMP [cytosol]

186. (reversible) (No1) (HMR_7873_REVNo1)
   dGTP [cytosol] + UMP [cytosol] + 2.51915e-07 prot_P30085 [peroxisome] → dGDP [cytosol] + UDP [cytosol]

187. (No1) (HMR_8450No1)
   dCDP [cytosol] + dGDP [cytosol] + 2.51915e-07 prot_P30085 [peroxisome] → dCMP [cytosol] + dGTP [cytosol]

188. (No1) (HMR_4507No1)
   dCMP [cytosol] + H2O [cytosol] + 2.89352e-07 prot_P32321 [peroxisome] → dUMP [cytosol] + NH3 [cytosol]

189. (reversible) (No1) (HMR_3968_REVNo1)
   ATP [cytosol] + dUMP [cytosol] + 5.78704e-05 prot_P23919 [peroxisome] → ADP [cytosol] + dUDP [cytosol]

190. (No1) (HMR_3965No1)
   dUDP [cytosol] + H2O [cytosol] + 4.2735e-06 prot_P10234 [peroxisome] → dUMP [cytosol] + Pi [cytosol]

191. (No1) (HMR_3968No1)
   ADP [cytosol] + dUDP [cytosol] + 5.78704e-05 prot_P23919 [peroxisome] → ATP [cytosol] + dUMP [cytosol]

192. (reversible) (No1) (HMR_4512_REVNo1)
   ATP [cytosol] + dCMP [cytosol] + 1.05219e-06 prot_P30085 [peroxisome] → ADP [cytosol] + dCDP [cytosol]

193. (No1) (HMR_4512No1)
   ADP [cytosol] + dCDP [cytosol] + 2.51915e-07 prot_P30085 [peroxisome] → ATP [cytosol] + dCMP [cytosol]

194. (reversible) (No1) (HMR_8450_REVNo1)
   dCMP [cytosol] + dGTP [cytosol] + 2.51915e-07 prot_P30085 [peroxisome] → dCDP [cytosol] + dGDP [cytosol]

195. (No1) (HMR_4516No1)
   dCDP [cytosol] + H2O [cytosol] + 2.98686e-05 prot_Q9H773 [peroxisome] → dCMP [cytosol] + Pi [cytosol]

196. (reversible) (No1) (HMR_8452_REVNo1)
   dCMP [cytosol] + dCTP [cytosol] + 2.51915e-07 prot_P30085 [peroxisome] → 2 dCDP [cytosol]

197. (No1) (HMR_7871No1)
   dCDP [cytosol] + UDP [cytosol] + 2.51915e-07 prot_P30085 [peroxisome] → dCTP [cytosol] + UMP [cytosol]

198. (reversible) (No1) (HMR_7871_REVNo1)
   dCTP [cytosol] + UMP [cytosol] + 2.51915e-07 prot_P30085 [peroxisome] → dCDP [cytosol] + UDP [cytosol]

199. (No1) (HMR_8452No1)
   2 dCDP [cytosol] + 2.51915e-07 prot_P30085 [peroxisome] → dCMP [cytosol] + dCTP [cytosol]

200. (reversible) (No1) (HMR_8454_REVNo1)
   dATP [cytosol] + dCMP [cytosol] + 2.51915e-07 prot_P30085 [peroxisome] → dADP [cytosol] + dCDP [cytosol]

201. (No1) (HMR_7802No1)
   2 dADP [cytosol] + 2.51915e-07 prot_Q9Y6K8 [peroxisome] → dAMP [cytosol] + dATP [cytosol]

202. (reversible) (No1) (HMR_7802_REVNo1)
   dAMP [cytosol] + dATP [cytosol] + 2.51915e-07 prot_Q9Y6K8 [peroxisome] → 2 dADP [cytosol]

203. (No1) (HMR_7869No1)
   dADP [cytosol] + UDP [cytosol] + 2.51915e-07 prot_P30085 [peroxisome] → dATP [cytosol] + UMP [cytosol]

204. (reversible) (No1) (HMR_7869_REVNo1)
   dATP [cytosol] + UMP [cytosol] + 2.51915e-07 prot_P30085 [peroxisome] → dADP [cytosol] + UDP [cytosol]

205. (No1) (HMR_8454No1)
   dADP [cytosol] + dCDP [cytosol] + 2.51915e-07 prot_P30085 [peroxisome] → dATP [cytosol] + dCMP [cytosol]

206. (reversible) (No1) (HMR_8469_REVNo1)
   CMP [cytosol] + dATP [cytosol] + 2.51915e-07 prot_P30085 [peroxisome] → CDP [cytosol] + dADP [cytosol]

207. (No1) (HMR_8463No1)
   CDP [cytosol] + dCDP [cytosol] + 2.51915e-07 prot_P30085 [peroxisome] → CTP [cytosol] + dCMP [cytosol]

208. (No1) (HMR_0651No1)
   CTP [cytosol] + ethanolamine-phosphate [cytosol] + 0.000241546 prot_Q99447 [peroxisome] → CDP-ethanolamine [cytosol] + PPi [cytosol]

209. (No1) (HMR_4723No1)
   CTP [cytosol] + cysteine [cytosol] + D-4-phosphopantothenate [cytosol] + 0.000524109 prot_Q9HAB8 [peroxisome] → (R)-4-phosphopantothenoyl-cysteine [cytosol] + CMP [cytosol] + PPi [cytosol]

210. (No1) (HMR_4725No1)
   (R)-4-phosphopantothenoyl-cysteine [cytosol] + 9.57854e-05 prot_Q96CD2 [peroxisome] → CO2 [cytosol] + phosphopantetheine [cytosol]

211. (No1) (HMR_4727No1)
   ATP [cytosol] + phosphopantetheine [cytosol] + 0.00577501 prot_Q13057 [peroxisome] → dephospho-CoA [cytosol] + PPi [cytosol]

212. (No1) (HMR_3871No1)
   ATP [cytosol] + dephospho-CoA [cytosol] + 0.00577501 prot_Q13057 [peroxisome] → ADP [cytosol] + CoA [cytosol]

213. (reversible) (No1) (HMR_4727_REVNo1)
   dephospho-CoA [cytosol] + PPi [cytosol] + 0.00577501 prot_Q13057 [peroxisome] → ATP [cytosol] + phosphopantetheine [cytosol]

214. (No1) (HMR_9560No1)
   2-aminoethylphosphonate [cytosol] + CTP [cytosol] + 0.000241546 prot_Q99447 [peroxisome] → CMP-2-aminoethylphosphonate [cytosol] + PPi [cytosol]

215. (reversible) (No1) (HMR_8463_REVNo1)
   CTP [cytosol] + dCMP [cytosol] + 1.213e-06 prot_P30085 [peroxisome] → CDP [cytosol] + dCDP [cytosol]

216. (No1) (HMR_8465No1)
   2 CDP [cytosol] + 2.51915e-07 prot_P30085 [peroxisome] → CMP [cytosol] + CTP [cytosol]

217. (reversible) (No1) (HMR_8465_REVNo1)
   CMP [cytosol] + CTP [cytosol] + 1.213e-06 prot_P30085 [peroxisome] → 2 CDP [cytosol]

218. (No1) (HMR_8467No1)
   CDP [cytosol] + UDP [cytosol] + 2.51915e-07 prot_P30085 [peroxisome] → CMP [cytosol] + UTP [cytosol]

219. (No1) (HMR_3944No1)
   glucose-1-phosphate [cytosol] + UTP [cytosol] + 2.97279e-06 prot_Q16851 [peroxisome] → PPi [cytosol] + UDP-glucose [cytosol]

220. (No1) (HMR_4122No1)
   H2O [cytosol] + 2 NAD+ [cytosol] + UDP-glucose [cytosol] + 0.000126263 prot_O60701 [peroxisome] → 2 H+ [cytosol] + 2 NADH [cytosol] + UDP-glucuronate [cytosol]

221. (No1) (HMR_8727No1)
   H2O [cytosol] + UDP-glucuronate [cytosol] + 5.08751e-08 prot_Q9Y673 [peroxisome] → D-glucuronate 1-phosphate [cytosol] + UMP [cytosol]

222. (reversible) (No1) (HMR_7865_REVNo1)
   UMP [cytosol] + UTP [cytosol] + 2.51915e-07 prot_P30085 [peroxisome] → 2 UDP [cytosol]

223. (reversible) (No1) (HMR_7867_REVNo1)
   GTP [cytosol] + UMP [cytosol] + 5.62303e-06 prot_P30085 [peroxisome] → GDP [cytosol] + UDP [cytosol]

224. (reversible) (No1) (HMR_9547_REVNo1)
   lysosomal-enzyme-N-acetyl-D-glucosaminyl-phospho-D-mannose [cytosol] + UMP [cytosol] + 0.000179211 prot_Q3T906 [peroxisome] → lysosomal-enzyme-D-mannose [cytosol] + UDP-N-acetylglucosamine [cytosol]

225. (No1) (HMR_9547No1)
   lysosomal-enzyme-D-mannose [cytosol] + UDP-N-acetylglucosamine [cytosol] + 0.000179211 prot_Q3T906 [peroxisome] → lysosomal-enzyme-N-acetyl-D-glucosaminyl-phospho-D-mannose [cytosol] + UMP [cytosol]

226. (No1) (HMR_4526No1)
   H2O [cytosol] + UDP-N-acetylglucosamine [cytosol] + 7.75122e-05 prot_Q9Y223 [peroxisome] → N-acetyl-D-mannosamine [cytosol] + UDP [cytosol]

227. (No1) (HMR_4527No1)
   N-acetyl-D-mannosamine [cytosol] + 5.62938e-06 prot_P51606 [peroxisome] → N-acetylglucosamine [cytosol]

228. (No1) (HMR_4524No1)
   ATP [cytosol] + N-acetylglucosamine [cytosol] + 0.00854701 prot_Q9UJ70 [peroxisome] → ADP [cytosol] + N-acetylglucosamine-6-phosphate [cytosol]

229. (No1) (HMR_4631No1)
   N-acetylglucosamine-6-phosphate [cytosol] + 9.44822e-05 prot_O95394 [peroxisome] → N-acetylglucosamine-1-phosphate [cytosol]

230. (reversible) (No1) (HMR_4527_REVNo1)
   N-acetylglucosamine [cytosol] + 5.62938e-06 prot_P51606 [peroxisome] → N-acetyl-D-mannosamine [cytosol]

231. (No1) (HMR_4528No1)
   ATP [cytosol] + N-acetyl-D-mannosamine [cytosol] + 7.75122e-05 prot_Q9Y223 [peroxisome] → ADP [cytosol] + N-acetylmannosamine-6-phosphate [cytosol]

232. (No1) (HMR_4529No1)
   H2O [cytosol] + N-acetylmannosamine-6-phosphate [cytosol] + PEP [cytosol] + 0.000212044 prot_Q9NR45 [peroxisome] → N-acetylneuraminate-9-phosphate [cytosol] + Pi [cytosol]

233. (No1) (HMR_4530No1)
   H2O [cytosol] + N-acetylneuraminate-9-phosphate [cytosol] + 0.000318375 prot_Q8TBE9 [peroxisome] → N-acetylneuraminate [cytosol] + Pi [cytosol]

234. (reversible) (No1) (HMR_9548_REVNo1)
   glycoprotein-phospho-D-mannose [cytosol] + N-acetylglucosamine [cytosol] + 1.34354e-08 prot_Q9UK23 [peroxisome] → glycoprotein-N-acetyl-D-glucosaminyl-phospho-D-mannose [cytosol] + H2O [cytosol]

235. (No1) (HMR_9548No1)
   glycoprotein-N-acetyl-D-glucosaminyl-phospho-D-mannose [cytosol] + H2O [cytosol] + 1.34354e-08 prot_Q9UK23 [peroxisome] → glycoprotein-phospho-D-mannose [cytosol] + N-acetylglucosamine [cytosol]

236. (No1) (HMR_7264No1)
   dolichyl-phosphate [cytosol] + UDP-N-acetylglucosamine [cytosol] + 0.000179211 prot_Q9H3H5 [peroxisome] → N-acetyl-D-glucosaminyldiphosphodolichol [cytosol] + UMP [cytosol]